One subsystem of Andres (Talon-Jost/SynCom), a genome-scale metabolic model of an organism or community that the file does not name: 19 reactions and 11 genes.

1. Ethanol:NAD+ oxidoreductase, EC 1.1.1.1
   NAD + Ethanol <=> H+ + NADH + Acetaldehyde  (cytosol)
   Genes: gnl_DSMZ_unitig_0_quiver_consensus_1353390_1354496
   KEGG R00754; MetaNetX MNXR95725

2. acetaldehyde:NAD+ oxidoreductase (CoA-acetylating), EC 1.2.1.10
   NAD + CoA + Acetaldehyde <=> H+ + NADH + Acetyl-CoA  (cytosol)
   Genes: gnl_DSMZ_unitig_0_quiver_consensus_4027484_4028419 or gnl_DSMZ_unitig_0_quiver_consensus_4341386_4342318
   KEGG R00228; MetaNetX MNXR95210

3. Glycerol:NAD+ oxidoreductase, EC 1.1.1.21, 1.1.1.139
   NAD + Glycerol <=> H+ + NADH + D-Glyceraldehyde  (cytosol)
   Genes: gnl_DSMZ_unitig_0_quiver_consensus_1353390_1354496 or gnl_DSMZ_unitig_0_quiver_consensus_3168040_3167264
   KEGG R01036; MetaNetX MNXR95709

4. butanal:NAD+ oxidoreductase (CoA-acylating), EC 1.2.1.10
   NAD + CoA + Butanal <=> H+ + NADH + Butyryl-CoA  (cytosol)
   Genes: gnl_DSMZ_unitig_0_quiver_consensus_4027484_4028419 or gnl_DSMZ_unitig_0_quiver_consensus_4341386_4342318
   KEGG R01172; MetaNetX MNXR96320

5. Retinol:NAD+ oxidoreductase, EC 1.1.1.105
   NAD + Retinol <=> H+ + NADH + Retinal  (cytosol)
   Genes: gnl_DSMZ_unitig_0_quiver_consensus_1353390_1354496 or gnl_DSMZ_unitig_0_quiver_consensus_3530375_3531217 or gnl_DSMZ_unitig_0_quiver_consensus_3532448_3533281
   KEGG R02124; MetaNetX MNXR103439

6. Propane-1,3-diol:NAD+ 1-oxidoreductase, EC 1.1.1.202
   H+ + NADH + Propanal <=> NAD + Optal  (cytosol)
   Genes: gnl_DSMZ_unitig_0_quiver_consensus_1269970_1268834 or gnl_DSMZ_unitig_0_quiver_consensus_1353390_1354496 or gnl_DSMZ_unitig_0_quiver_consensus_1581801_1582934 or gnl_DSMZ_unitig_0_quiver_consensus_2678743_2679873 or gnl_DSMZ_unitig_0_quiver_consensus_3471936_3473072 or gnl_DSMZ_unitig_0_quiver_consensus_6373296_6372193
   KEGG R02377; MetaNetX MNXR95727

7. Phenylethylalcohol:NAD+ oxidoreductase, EC 1.1.1.1
   NAD + 2-phenylethanol <=> H+ + NADH + alpha-Tolualdehyde  (cytosol)
   Genes: gnl_DSMZ_unitig_0_quiver_consensus_1353390_1354496
   KEGG R02611; MetaNetX MNXR95722

8. 4-Hydroxyphenylethanol:NAD+ oxidoreductase, EC 1.1.1.1
   NAD + Tyrosol <=> H+ + NADH + 4-Hydroxyphenylacetaldehyde  (cytosol)
   Genes: gnl_DSMZ_unitig_0_quiver_consensus_1353390_1354496
   KEGG R04304; MetaNetX MNXR108795

9. rxn03282, EC 1.1.1.1
   NAD + 5beta-Cholestane-3alpha,7alpha,26-triol <=> H+ + NADH + 3alpha,7alpha-Dihydroxy-5beta-cholestan-26-al  (cytosol)
   Genes: gnl_DSMZ_unitig_0_quiver_consensus_1353390_1354496
   KEGG R04805; MetaNetX MNXR109129

10. 3,4-Dihydroxyphenylethyleneglycol:NAD+ oxidoreductase, EC 1.1.1.1
   NAD + 3,4-Dihydroxyphenylethyleneglycol <=> H+ + NADH + 3,4-Dihydroxymandelaldehyde  (cytosol)
   Genes: gnl_DSMZ_unitig_0_quiver_consensus_1353390_1354496
   KEGG R04880; MetaNetX MNXR94833

11. 3-Methylbutanol:NAD(P) oxidoreductase, EC 1.1.1.1
   NAD + Isoamyl alcohol <=> H+ + NADH + 3-Methylbutanal  (cytosol)
   Genes: gnl_DSMZ_unitig_0_quiver_consensus_1353390_1354496
   MetaNetX MNXR95720

12. 1-hydroxymethylnaphthalene:NAD+ oxidoreductase, EC 1.1.1.1
   NAD + 1-Naphthalenemethanol <=> H+ + NADH + 1-Naphthaldehyde  (cytosol)
   Genes: gnl_DSMZ_unitig_0_quiver_consensus_1353390_1354496
   KEGG R06917; MetaNetX MNXR110642

13. (2-naphthyl)methanol:NAD+ oxidoreductase, EC 1.1.1.1
   NAD + (2-Naphthyl)methanol <=> H+ + NADH + 2-Naphthaldehyde  (cytosol)
   Genes: gnl_DSMZ_unitig_0_quiver_consensus_1353390_1354496
   KEGG R06927; MetaNetX MNXR110652

14. Trichloroethanol:NAD+ oxidoreductase, EC 1.1.1.1
   H+ + NADH + Chloral hydrate => H2O + NAD + Trichloroethanol  (cytosol)
   Genes: gnl_DSMZ_unitig_0_quiver_consensus_1353390_1354496
   KEGG R07105; MetaNetX MNXR110813

15. alcophosphamide:NAD+ oxidoreductase, EC 1.1.1.1
   H+ + NADH + Aldophosphamide <=> NAD + Alcophosphamide  (cytosol)
   Genes: gnl_DSMZ_unitig_0_quiver_consensus_1353390_1354496
   KEGG R08281; MetaNetX MNXR111836

16. 2-phenyl-1,3-propanediol monocarbamate:NAD+ oxidoreductase, EC 1.1.1.1
   NAD + 2-Phenyl-1,3-propanediol monocarbamate <=> H+ + NADH + 3-Carbamoyl-2-phenylpropionaldehyde  (cytosol)
   Genes: gnl_DSMZ_unitig_0_quiver_consensus_1353390_1354496
   KEGG R08306; MetaNetX MNXR111858

17. 4-hydroxy-5-phenyltetrahydro-1,3-oxazin-2-one:NAD+ oxidoreductase, EC 1.1.1.1
   NAD + 4-Hydroxy-5-phenyltetrahydro-1,3-oxazin-2-one <=> H+ + NADH + 5-Phenyl-1,3-oxazinane-2,4-dione  (cytosol)
   Genes: gnl_DSMZ_unitig_0_quiver_consensus_1353390_1354496
   KEGG R08310; MetaNetX MNXR111862

18. trans-3-Chloro-2-propene-1-ol:NAD+ oxidoreductase, EC 1.1.1.1
   NAD + trans-3-Chloro-2-propene-1-ol <=> H+ + NADH + 3-Chloroallyl aldehyde  (cytosol)
   Genes: gnl_DSMZ_unitig_0_quiver_consensus_1353390_1354496
   KEGG R05233; MetaNetX MNXR109409

19. cis-3-Chloro-2-propene-1-ol:NAD+ oxidoreductase, EC 1.1.1.1
   NAD + cis-3-Chloro-2-propene-1-ol <=> H+ + NADH + cis-3-Chloroallyl aldehyde  (cytosol)
   Genes: gnl_DSMZ_unitig_0_quiver_consensus_1353390_1354496
   KEGG R05234; MetaNetX MNXR109410

Genes: gnl_DSMZ_unitig_0_quiver_consensus_4027484_4028419, gnl_DSMZ_unitig_0_quiver_consensus_4341386_4342318, gnl_DSMZ_unitig_0_quiver_consensus_1353390_1354496, gnl_DSMZ_unitig_0_quiver_consensus_3168040_3167264, gnl_DSMZ_unitig_0_quiver_consensus_3530375_3531217, gnl_DSMZ_unitig_0_quiver_consensus_3532448_3533281, gnl_DSMZ_unitig_0_quiver_consensus_1269970_1268834, gnl_DSMZ_unitig_0_quiver_consensus_1581801_1582934, gnl_DSMZ_unitig_0_quiver_consensus_2678743_2679873, gnl_DSMZ_unitig_0_quiver_consensus_3471936_3473072, gnl_DSMZ_unitig_0_quiver_consensus_6373296_6372193

Subsystem: pyruvate fermentation to ethanol III